Pathway: Nucleotide metabolism - Nitrosococcus halophilus
KEGG pathway nhl01232
Organism: Nitrosococcus halophilus (Prokaryotes > Bacteria > other Gammaproteobacteria > Nitrosococcus)
Projected from a reference pathway through KEGG orthologs, so not all of it need apply to this organism.
Class: Pathway map

Deoxyribonucleotide biosynthesis, ADP/GDP/CDP/UDP => dATP/dGTP/dCTP/dUTP (module M00053, complete in this genome)
1) ADP => dADP. dADP + Thioredoxin disulfide + H2O <=> Thioredoxin + ADP (R02017, EC 1.17.4.1). Catalysed by ribonucleoside-diphosphate reductase alpha chain: Nhal_0647; ribonucleoside-diphosphate reductase beta chain: Nhal_0646.
2) dADP <=> dATP. ATP + dADP <=> ADP + dATP (R01137, EC 2.7.4.6). Catalysed by nucleoside-diphosphate kinase: Nhal_1091.
3) New starting compound: GDP => dGDP. dGDP + Thioredoxin disulfide + H2O <=> GDP + Thioredoxin (R02019, EC 1.17.4.1). Catalysed by ribonucleoside-diphosphate reductase alpha chain: Nhal_0647; ribonucleoside-diphosphate reductase beta chain: Nhal_0646.
4) dGDP <=> dGTP. ATP + dGDP <=> ADP + dGTP (R01857, EC 2.7.4.6). Catalysed by nucleoside-diphosphate kinase: Nhal_1091.
5) New starting compound: CDP => dCDP. dCDP + Thioredoxin disulfide + H2O <=> Thioredoxin + CDP (R02024, EC 1.17.4.1). Catalysed by ribonucleoside-diphosphate reductase alpha chain: Nhal_0647; ribonucleoside-diphosphate reductase beta chain: Nhal_0646.
6) dCDP <=> dCTP. ATP + dCDP <=> ADP + dCTP (R02326, EC 2.7.4.6). Catalysed by nucleoside-diphosphate kinase: Nhal_1091.
7) New starting compound: UDP <=> dUDP. dUDP + Thioredoxin disulfide + H2O <=> Thioredoxin + UDP (R02018, EC 1.17.4.1). Catalysed by ribonucleoside-diphosphate reductase alpha chain: Nhal_0647; ribonucleoside-diphosphate reductase beta chain: Nhal_0646.
8) dUDP <=> dUTP. ATP + dUDP <=> ADP + dUTP (R02331, EC 2.7.4.6). Catalysed by nucleoside-diphosphate kinase: Nhal_1091.

Pyrimidine deoxyribonucleotide biosynthesis, UDP => dTTP (module M00938, complete in this genome)
1) UDP <=> dUDP. Reaction R02018 (Nhal_0647, Nhal_0646), as in step 7 of module M00053.
2) dUDP <=> dUTP. Reaction R02331 (Nhal_1091), as in step 8 of module M00053.
3) dUTP => dUMP. dUTP + H2O <=> dUMP + Diphosphate (R02100, EC 3.6.1.23). Catalysed by dUTP diphosphatase: Nhal_3803.
4) dUMP => dTMP. dUMP + 5,10-Methylenetetrahydrofolate <=> Dihydrofolate + dTMP (R02101, EC 2.1.1.45). Catalysed by thymidylate synthase: Nhal_3904.
5) dTMP => dTDP. ATP + dTMP <=> ADP + dTDP (R02094, EC 2.7.4.9). Catalysed by dTMP kinase: Nhal_3122.
6) dTDP <=> dTTP. ATP + dTDP <=> ADP + dTTP (R02093, EC 2.7.4.6). Catalysed by nucleoside-diphosphate kinase: Nhal_1091.

Guanine ribonucleotide biosynthesis, IMP => GDP,GTP (module M00050, complete in this genome)
1) IMP => Xanthosine 5'-phosphate. IMP + NAD+ + H2O <=> Xanthosine 5'-phosphate + NADH + H+ (R01130, EC 1.1.1.205). Catalysed by IMP dehydrogenase: Nhal_3753.
2) Xanthosine 5'-phosphate => GMP. ATP + Xanthosine 5'-phosphate + Ammonia <=> AMP + Diphosphate + GMP (R01230, EC 6.3.5.2). Catalysed by GMP synthase (glutamine-hydrolysing): Nhal_3752. Alternatively: ATP + Xanthosine 5'-phosphate + L-Glutamine + H2O <=> AMP + Diphosphate + GMP + L-Glutamate (R01231, EC 6.3.5.2). Catalysed by GMP synthase (glutamine-hydrolysing): Nhal_3752.
3) GMP <=> GDP. ATP + GMP <=> ADP + GDP (R00332, EC 2.7.4.8). Catalysed by guanylate kinase: Nhal_0755.
4) GDP <=> GTP. ATP + GDP <=> ADP + GTP (R00330, EC 2.7.4.6). Catalysed by nucleoside-diphosphate kinase: Nhal_1091.

Pyrimidine ribonucleotide biosynthesis, UMP => UDP/UTP,CDP/CTP (module M00052, complete in this genome)
1) UMP <=> UDP. ATP + UMP <=> ADP + UDP (R00158, EC 2.7.4.22). Catalysed by uridylate kinase: Nhal_2454.
2) UDP <=> UTP. ATP + UDP <=> ADP + UTP (R00156, EC 2.7.4.6). Catalysed by nucleoside-diphosphate kinase: Nhal_1091.
3) UTP => CTP. ATP + UTP + Ammonia <=> ADP + Orthophosphate + CTP (R00571, EC 6.3.4.2). Catalysed by CTP synthase: Nhal_2677. Alternatively: ATP + UTP + L-Glutamine + H2O <=> ADP + Orthophosphate + CTP + L-Glutamate (R00573, EC 6.3.4.2). Catalysed by CTP synthase: Nhal_2677.
4) CTP <=> CDP. ATP + CDP <=> ADP + CTP (R00570, EC 2.7.4.6). Catalysed by nucleoside-diphosphate kinase: Nhal_1091.

Adenine ribonucleotide biosynthesis, IMP => ADP,ATP (module M00049, complete in this genome)
1) IMP => N6-(1,2-Dicarboxyethyl)-AMP. GTP + IMP + L-Aspartate <=> GDP + Orthophosphate + N6-(1,2-Dicarboxyethyl)-AMP (R01135, EC 6.3.4.4). Catalysed by adenylosuccinate synthase: Nhal_3723.
2) N6-(1,2-Dicarboxyethyl)-AMP => AMP. N6-(1,2-Dicarboxyethyl)-AMP <=> Fumarate + AMP (R01083, EC 4.3.2.2). Catalysed by adenylosuccinate lyase: Nhal_2785.
3) AMP <=> ADP. ATP + AMP <=> 2 ADP (R00127, EC 2.7.4.3). Catalysed by adenylate kinase: Nhal_0505.
4) ADP <=> ATP. ATP + NDP <=> ADP + Nucleoside triphosphate (R00331, EC 2.7.4.6). Catalysed by nucleoside-diphosphate kinase: Nhal_1091.

Adenine ribonucleotide degradation, AMP => Urate (module M00958, partly present)
1) AMP => IMP. Reaction R00181. No gene is listed for this step.
2) IMP => Inosine. IMP + H2O <=> Inosine + Orthophosphate (R01126, EC 3.1.3.5). Catalysed by 5'-nucleotidase: Nhal_2760; 5'/3'-nucleotidase: Nhal_2432.
3) From the substrate of step 1: AMP => Adenosine. AMP + H2O <=> Adenosine + Orthophosphate (R00183, EC 3.1.3.5). Catalysed by 5'-nucleotidase: Nhal_2760; 5'/3'-nucleotidase: Nhal_2432.
4) Adenosine => Inosine. Adenosine + H2O <=> Inosine + Ammonia (R01560, EC 3.5.4.4). Catalysed by purine-nucleoside/S-methyl-5'-thioadenosine phosphorylase / adenosine deaminase: Nhal_3384.
5) Inosine <=> Hypoxanthine. Inosine + Orthophosphate <=> Hypoxanthine + alpha-D-Ribose 1-phosphate (R01863, EC 2.4.2.1). Catalysed by purine-nucleoside/S-methyl-5'-thioadenosine phosphorylase / adenosine deaminase: Nhal_3384.
6) Hypoxanthine => Xanthine. Reaction R01768 or R01769. No gene is listed for this step.
7) Xanthine => Urate. Reaction R02103 or R02107. No gene is listed for this step.

Guanine ribonucleotide degradation, GMP => Urate (module M00959, partly present)
1) GMP => Guanosine. GMP + H2O <=> Guanosine + Orthophosphate (R01227, EC 3.1.3.5). Catalysed by 5'-nucleotidase: Nhal_2760; 5'/3'-nucleotidase: Nhal_2432.
2) Guanosine <=> Guanine. Guanosine + Orthophosphate <=> Guanine + alpha-D-Ribose 1-phosphate (R02147, EC 2.4.2.1). Catalysed by purine-nucleoside/S-methyl-5'-thioadenosine phosphorylase / adenosine deaminase: Nhal_3384.
3) Guanine => Xanthine. Guanine + H2O <=> Xanthine + Ammonia (R01676, EC 3.5.4.3). Catalysed by guanine deaminase: Nhal_1410.
4) Xanthine => Urate. Reaction R02103 or R02107. No gene is listed for this step.

Further reactions
  Adenine <=> AMP. AMP + Diphosphate <=> Adenine + 5-Phospho-alpha-D-ribose 1-diphosphate (R00190, EC 2.4.2.7). Catalysed by adenine phosphoribosyltransferase: Nhal_2625.
  Hypoxanthine => IMP. IMP + Diphosphate <=> Hypoxanthine + 5-Phospho-alpha-D-ribose 1-diphosphate (R01132, EC 2.4.2.8). Catalysed by hypoxanthine phosphoribosyltransferase: Nhal_2865.
  dGMP => Deoxyguanosine. dGMP + H2O <=> Deoxyguanosine + Orthophosphate (R01968, EC 3.1.3.5). Catalysed by 5'-nucleotidase: Nhal_2760; 5'/3'-nucleotidase: Nhal_2432.
  Guanine => GMP. GMP + Diphosphate <=> Guanine + 5-Phospho-alpha-D-ribose 1-diphosphate (R01229, EC 2.4.2.8). Catalysed by hypoxanthine phosphoribosyltransferase: Nhal_2865.
  dGMP <=> dGDP. ATP + dGMP <=> ADP + dGDP (R02090, EC 2.7.4.8). Catalysed by guanylate kinase: Nhal_0755.
  Uracil => UMP. UMP + Diphosphate <=> Uracil + 5-Phospho-alpha-D-ribose 1-diphosphate (R00966, EC 2.4.2.9). Catalysed by pyrimidine operon attenuation protein / uracil phosphoribosyltransferase: Nhal_0210.
  UMP => Uridine. UMP + H2O <=> Uridine + Orthophosphate (R00963, EC 3.1.3.5). Catalysed by 5'-nucleotidase: Nhal_2760; 5'/3'-nucleotidase: Nhal_2432.
  CMP => Cytidine. CMP + H2O <=> Cytidine + Orthophosphate (R00511, EC 3.1.3.5). Catalysed by 5'-nucleotidase: Nhal_2760; 5'/3'-nucleotidase: Nhal_2432.
  CMP <=> CDP. ATP + CMP <=> ADP + CDP (R00512, EC 2.7.4.25). Catalysed by CMP/dCMP kinase: Nhal_2636.
  dUMP => dUDP. ATP + dUMP <=> ADP + dUDP (R02098, EC 2.7.4.9). Catalysed by dTMP kinase: Nhal_3122.
  dUMP => Deoxyuridine. dUMP + H2O <=> Deoxyuridine + Orthophosphate (R02102, EC 3.1.3.5). Catalysed by 5'-nucleotidase: Nhal_2760; 5'/3'-nucleotidase: Nhal_2432.
  dCMP => Deoxycytidine. dCMP + H2O <=> Deoxycytidine + Orthophosphate (R01664, EC 3.1.3.5). Catalysed by 5'-nucleotidase: Nhal_2760; 5'/3'-nucleotidase: Nhal_2432.
  dCMP <=> dCDP. ATP + dCMP <=> ADP + dCDP (R01665, EC 2.7.4.25). Catalysed by CMP/dCMP kinase: Nhal_2636.
  dCTP => dUTP. dCTP + H2O <=> dUTP + Ammonia (R02325, EC 3.5.4.13). Catalysed by dCTP deaminase: Nhal_0871.
  dTMP => Thymidine. dTMP + H2O <=> Thymidine + Orthophosphate (R01569, EC 3.1.3.5). Catalysed by 5'-nucleotidase: Nhal_2760; 5'/3'-nucleotidase: Nhal_2432.
  dTTP => dTMP. dTTP + H2O <=> dTMP + Diphosphate (R11323, EC 3.6.1.-). Catalysed by nucleoside triphosphate pyrophosphatase: Nhal_0544.
  Adenosine <=> AMP. ATP + Adenosine <=> ADP + AMP (R00185, EC 2.7.1.20). Catalysed by adenosine kinase: Nhal_3683.
  Adenosine <=> Adenine. Adenosine + Orthophosphate <=> Adenine + alpha-D-Ribose 1-phosphate (R01561, EC 2.4.2.1). Catalysed by purine-nucleoside/S-methyl-5'-thioadenosine phosphorylase / adenosine deaminase: Nhal_3384.
  Xanthine => Xanthosine 5'-phosphate. Xanthosine 5'-phosphate + Diphosphate <=> Xanthine + 5-Phospho-alpha-D-ribose 1-diphosphate (R02142, EC 2.4.2.8). Catalysed by hypoxanthine phosphoribosyltransferase: Nhal_2865.
  Xanthosine 5'-phosphate => Xanthosine. Xanthosine 5'-phosphate + H2O <=> Xanthosine + Orthophosphate (R02719, EC 3.1.3.5). Catalysed by 5'-nucleotidase: Nhal_2760; 5'/3'-nucleotidase: Nhal_2432.
  ATP => dATP. dATP + Thioredoxin disulfide + H2O <=> ATP + Thioredoxin (R02014, EC 1.17.4.2). Catalysed by ribonucleotide reductase, class II: Nhal_1612.
  GTP => dGTP. dGTP + Thioredoxin disulfide + H2O <=> GTP + Thioredoxin (R02020, EC 1.17.4.2). Catalysed by ribonucleotide reductase, class II: Nhal_1612.
  UTP => UMP. UTP + H2O <=> UMP + Diphosphate (R00662, EC 3.6.1.-). Catalysed by nucleoside triphosphate pyrophosphatase: Nhal_0544.
  UTP => dUTP. dUTP + Thioredoxin disulfide + H2O <=> UTP + Thioredoxin (R02023, EC 1.17.4.2). Catalysed by ribonucleotide reductase, class II: Nhal_1612.
  CTP => CMP. CTP + H2O <=> CMP + Diphosphate (R00515, EC 3.6.1.-). Catalysed by nucleoside triphosphate pyrophosphatase: Nhal_0544.
  CTP => dCTP. dCTP + Thioredoxin disulfide + H2O <=> CTP + Thioredoxin (R02022, EC 1.17.4.2). Catalysed by ribonucleotide reductase, class II: Nhal_1612.
  XTP => Xanthosine 5'-phosphate. XTP + H2O <=> Xanthosine 5'-phosphate + Diphosphate (R02720, EC 3.6.1.66). Catalysed by XTP/dITP diphosphohydrolase: Nhal_0738.
  dIDP <=> dITP. ATP + dIDP <=> ADP + dITP (R03530, EC 2.7.4.6). Catalysed by nucleoside-diphosphate kinase: Nhal_1091.
  dITP => 2'-Deoxyinosine 5'-phosphate. dITP + H2O <=> 2'-Deoxyinosine 5'-phosphate + Diphosphate (R03531, EC 3.6.1.66). Catalysed by XTP/dITP diphosphohydrolase: Nhal_0738.
  2'-Deoxyinosine 5'-phosphate => Deoxyinosine. 2'-Deoxyinosine 5'-phosphate + H2O <=> Deoxyinosine + Orthophosphate (R12958, EC 3.1.3.5). Catalysed by 5'-nucleotidase: Nhal_2760; 5'/3'-nucleotidase: Nhal_2432.
  IDP <=> ITP. ATP + IDP <=> ADP + ITP (R00722, EC 2.7.4.6). Catalysed by nucleoside-diphosphate kinase: Nhal_1091.
  dAMP <=> dADP. ATP + dAMP <=> ADP + dADP (R01547, EC 2.7.4.3). Catalysed by adenylate kinase: Nhal_0505.
  dAMP => Deoxyadenosine. dAMP + H2O <=> Deoxyadenosine + Orthophosphate (R02088, EC 3.1.3.5). Catalysed by 5'-nucleotidase: Nhal_2760; 5'/3'-nucleotidase: Nhal_2432.

Modules complete in this genome
  Adenine ribonucleotide biosynthesis, IMP => ADP,ATP (M00049)
  Guanine ribonucleotide biosynthesis, IMP => GDP,GTP (M00050)
  Pyrimidine ribonucleotide biosynthesis, UMP => UDP/UTP,CDP/CTP (M00052)
  Deoxyribonucleotide biosynthesis, ADP/GDP/CDP/UDP => dATP/dGTP/dCTP/dUTP (M00053)
  Pyrimidine deoxyribonucleotide biosynthesis, UDP => dTTP (M00938)
